One subsystem of IAI1 (PaulineGHG/aucomana), a genome-scale metabolic model of an organism or community that the file does not name: 4 reactions and 4 genes.

reaction | equation | compartment | EC | gene rule | PMID
xyloglucan XXLG oligosaccharide β-galactosidase | XXLG xyloglucan oligosaccharide + H2O → XXXG xyloglucan oligosaccharide + Galactose | cytosol | - | (ECIAI1_0345) or (ECIAI1_3224) or (ECIAI1_3223) | -
xyloglucan XLXG oligosaccharide β-galactosidase | XLXG xyloglucan oligosaccharide + H2O → XXXG xyloglucan oligosaccharide + Galactose | cytosol | - | (ECIAI1_0345) or (ECIAI1_3224) or (ECIAI1_3223) | -
xyloglucan XLLG oligosaccharide β-galactosidase | XLLG xyloglucan oligosaccharide + 2 H2O → XXXG xyloglucan oligosaccharide + 2 Galactose | cytosol | - | (ECIAI1_0345) or (ECIAI1_3224) or (ECIAI1_3223) | -
isoprimeverose alpha-xylosidase | isoprimeverose + H2O → D-glucopyranose + α-D-xylopyranose | cytosol | - | ECIAI1_3830 | -

Genes: ECIAI1_0345, ECIAI1_3224, ECIAI1_3223, ECIAI1_3830

Subsystem: xyloglucan degradation II (exoglucanase)